Path2Models BMID000000141581: Phenylalanine metabolism
Organism: Methanothermobacter thermautotrophicus (strain ATCC 29096 / DSM 1053 / JCM 10044 / NBRC 100330 / Delta H)
5 reactions and 4 genes.
The model assigns no subsystems; reactions are grouped by the KEGG pathway of their KEGG reaction, so a group may be only a fragment of its pathway. Arrows are two-way because the pipeline did not curate directions.

- diphosphate(3-) + AMP + phenylacetyl-CoA(4-) <-> CoA + ATP + phenylacetate in the intracellular. Phenylacetate:CoA ligase (EC 6.2.1.-, 6.2.1.30), encoded by MTH_RS00730 [MTH161] or MTH_RS08885 [MTH1855].
- 2-oxoglutarate + L-phenylalanine <-> keto-phenylpyruvate + L-glutamate in the intracellular. L-Phenylalanine:2-oxoglutarate aminotransferase (EC 2.6.1.1, 2.6.1.24, 2.6.1.42, 2.6.1.5, 2.6.1.57, 2.6.1.58, 2.6.1.60, 2.6.1.7, 2.6.1.9), encoded by hisC [MTH1587] or gntC [MTH1894].
- H2O + NAD(+) + L-phenylalanine <-> H(+) + NADH(2-) + NH4(+) + keto-phenylpyruvate in the intracellular. L-phenylalanine:NAD+ oxidoreductase (deaminating) (EC 1.4.1.20, 1.4.1.9), encoded by hisC [MTH1587] or gntC [MTH1894].
- H2O + dioxygen + L-phenylalanine <-> NH4(+) + keto-phenylpyruvate + hydrogen peroxide in the intracellular. L-Phenylalanine:oxygen oxidoreductase (deaminating) (EC 1.4.3.2), encoded by hisC [MTH1587] or gntC [MTH1894].
- pyruvate + L-phenylalanine <-> keto-phenylpyruvate + L-alanine zwitterion in the intracellular. L-phenylalanine:pyruvate aminotransferase (EC 2.6.1.58), encoded by hisC [MTH1587] or gntC [MTH1894].